One subsystem of EC_HMR (SysBioChalmers/EnzymeConstrained_humanModels), a genome-scale metabolic model of Homo sapiens: 11 reactions.
The model file names no subsystems; reactions are grouped by the subsystem or pathway that their identifiers have in BiGG, VMH, KEGG or MetaCyc, so a group may be only a fragment of its pathway.

reaction | equation | compartment | EC | gene rule | PMID
HMR_9725 | NADP+ [cytosol] + NADPH [nucleus] -> NADP+ [nucleus] + NADPH [cytosol] | several | - | - | -
vitaminA | 11-cis-retinol [cytosol] + 18-hydroxy-all-trans-retinoate [cytosol] + 18-hydroxy-all-trans-retinoate [endoplasmic reticulum] + 4-hydroxyvitamin A1 [cytosol] + 4-hydroxyvitamin A1 [endoplasmic reticulum] + 4-OH-13-cis-retinal [cytosol] + 4-OH-13-cis-retinal [endoplasmic reticulum] + 4-OH-retinal [cytosol] + 4-OH-retinal [endoplasmic reticulum] + 4-oxo-13-cis-retinoate [endoplasmic reticulum] + 4-oxo-9-cis-retinal [cytosol] + 4-oxo-9-cis-retinal [endoplasmic reticulum] + 4-oxo-9-cis-retinoyl-beta-glucuronide [cytosol] + 4-oxo-9-cis-retinoyl-beta-glucuronide [endoplasmic reticulum] + 4-oxo-all-trans-retinoate [cytosol] + 4-oxo-all-trans-retinoate [endoplasmic reticulum] + 4-oxoretinol [cytosol] + 5,8-epoxy-13-cis-retinoate [cytosol] + 9-cis-retinol [cytosol] + N-retinylidene-N-retinylethanolamine [cytosol] -> vitamin A derivatives [cytosol] | several | - | - | -
cofactors_vitamins | [protein]-N6-(lipoyl)lysine [cytosol] + biotin [cytosol] + CoA [cytosol] + cobamide-coenzyme [mitochondria] + cytochrome-C [mitochondria] + FADH2 [cytosol] + L-carnitine [cytosol] + NADH [cytosol] + NADPH [cytosol] + riboflavin [cytosol] + tetrahydrobiopterin [cytosol] + THF [cytosol] + ubiquinol [mitochondria] + 0.1 vitamin A derivatives [cytosol] + 0.1 vitamin D derivatives [cytosol] + 0.1 vitamin E derivatives [cytosol] -> cofactors and vitamins [cytosol] | several | - | - | -
biomass_components | alanine [cytosol] + arginine [cytosol] + asparagine [cytosol] + aspartate [cytosol] + cholesterol [cytosol] + cholesterol-ester pool [endoplasmic reticulum] + CL pool [cytosol] + cysteine [cytosol] + DNA [nucleus] + DNA-5-methylcytosine [nucleus] + glutamate [cytosol] + glutamine [cytosol] + glycine [cytosol] + histidine [cytosol] + isoleucine [cytosol] + leucine [cytosol] + lipid droplet [cytosol] + lysine [cytosol] + methionine [cytosol] + phenylalanine [cytosol] + phosphatidate-LD-TAG pool [cytosol] + PI pool [cytosol] + proline [cytosol] + RNA [cytosol] + serine [cytosol] + SM pool [cytosol] + threonine [cytosol] + tryptophan [cytosol] + tyrosine [cytosol] + valine [cytosol] + glycogen [cytosol] + cofactors and vitamins [cytosol] -> | several | - | - | -
vitaminD | 24-oxo-1alpha,23,25-trihydroxyvitamin D3 [cytosol] + 24-oxo-1alpha,23,25-trihydroxyvitamin D3 [mitochondria] + 25-hydroxyvitamin D3-26,23-lactone [cytosol] + 25-hydroxyvitamin D3-26,23-lactone [mitochondria] -> vitamin D derivatives [cytosol] | several | - | - | -
vitaminE | 3-carboxy-alpha-chromanol + gamma-CEHC-glucuronide -> vitamin E derivatives | cytosol | - | - | -
xenobiotics | (1aalpha,2beta,3alpha,11calpha)-1a,2,3,11c-tetrahydro-6,11-dimethylbenzo[6,7]phenanthro[3,4-b]oxirene-2,3-diol + (1R)-hydroxy-(2R)-glutathionyl-1,2-dihydronaphthalene + (1S)-hydroxy-(2S)-glutathionyl-1,2-dihydronaphthalene + 1,2-dihydroxy-3,4-epoxy-1,2,3,4-tetrahydronaphthalene + 1,2-naphthoquinone + 1,4-naphthoquinone + 1-naphthylamine + 1-nitro-5,6-dihydroxy-dihydronaphthalene + 1-nitro-5-glutathionyl-6-hydroxy-5,6-dihydronaphthalene + 1-nitro-5-hydroxy-6-glutathionyl-5,6-dihydronaphthalene + 1-nitro-7-glutathionyl-8-hydroxy-7,8-dihydronaphthalene + 1-nitro-7-hydroxy-8-glutathionyl-7,8-dihydronaphthalene + 2,2-dichloro-1,1-ethanediol + 2,3-dihydro-2-S-glutathionyl-3-hydroxy bromobenzene + 2-bromophenol + 3,4-dihydro-3-hydroxy-4-S-glutathionyl bromobenzene + 3-succinoylpyridine + 4-(methylnitrosamino)-1-(1-oxido-3-pyridinyl)-1-butanone + 4-(methylnitrosamino)-1-(3-pyridyl)-1-butanol glucuronide + 4-(methylnitrosamino)-1-(3-pyridyl-N-oxide)-1-butanol + 4,5-dihydro-4-hydroxy-5-S-glutathionyl-benzo[a]pyrene + 4-bromo-3,5-cyclohexadiene-1,2-dione + 6-[2,3-dihydroxy-1-(hydroxymethyl)propyl]-1,2-dihydro-7-hydroxy-9-methoxy-cyclopenta[c][1]benzopyran-3,4-dione + 7,8-dihydro-7-hydroxy-8-S-glutathionyl-benzo[a]pyrene + 7-hydroxymethyl-12-methylbenz[a]anthracene sulfate + 9-hydroxybenzo[a]pyrene-4,5-oxide + aflatoxin B1-endo-8,9-epoxide + aflatoxin B1-exo-8,9-epoxide-GSH + aflatoxin M1-8,9-epoxide + aflatoxin Q1 + benzo[a]pyrene-7,8-dihydrodiol-9,10-oxide + dichloroacetate + gamma-hydroxy-3-pyridinebutanoate + 2 hydrobromic acid + hydrochloride + nitrogen + NNAL-N-glucuronide + N-nitrosomethanamine + S-(1,2-dichlorovinyl)glutathione + S-(2,2-dichloro-1-hydroxy)ethyl glutathione + S-(2-hydroxyethyl)glutathione + trans-5,6-dihydro-5,6-dihydroxy-7,12-dimethylbenz[a]anthracene + trichloroethanol glucuronide -> | cytosol | - | - | -
arachidonates | (11R)-HPETE [cytosol] + (13E)-11alpha-hydroxy-9,15-dioxoprost-13-enoate [cytosol] + (13E)-tetranor-16-carboxy-LTE4 [peroxisome] + (18R)-hydroxy-(5Z,8Z,11Z,14Z,16E)-eicosapentaenoic acid [cytosol] + 10,11-dihydro-12R-hydroxy-LTC4 [cytosol] + 10,11-dihydro-12R-hydroxy-LTC4 [mitochondria] + 10,11-dihydro-12R-hydroxy-LTC4 [peroxisome] + 10-HETE [cytosol] + 10-HETE [endoplasmic reticulum] + 10-hydroxy-octadec-(12Z)-enoate-9-beta-D-glucuronide [cytosol] + 10-hydroxy-octadec-(12Z)-enoate-9-beta-D-glucuronide [endoplasmic reticulum] + 11,12,15-THETA [cytosol] + 11,12-DHET [cytosol] + 11,12-dihydroxy-(5E,7E,9E,14Z)-eicosatetraenoate [cytosol] + 11,14,15-THETA [cytosol] + 11,15-cyclo-8,12,14-trihydroxy-(5Z,9E)-eicosadienoic acid [cytosol] + 11beta-hydroxyandrost-4-ene-3,17-dione [cytosol] + 11beta-hydroxyandrost-4-ene-3,17-dione [mitochondria] + 11beta-hydroxyandrost-4-ene-3,17-dione [endoplasmic reticulum] + 11-dehydro-thromboxane B2 [cytosol] + 11-HETE [cytosol] + 11-HpODE [cytosol] + 11-trans-LTE4 [cytosol] + 12(R)-HPETE [cytosol] + 12(S)-HHT [cytosol] + 12,20-diHETE [cytosol] + 12,20-diHETE [endoplasmic reticulum] + 12,20-dioxo-LTB4 [cytosol] + 12-epi-LTB4 [cytosol] + 12-hetre [cytosol] + 12-hydroperoxyeicosatetraenoate-glyceryl-ester [cytosol] + 12-hydroxy-13-O-D-glucuronoside-octadec-(9Z)-enoate [cytosol] + 12-hydroxy-13-O-D-glucuronoside-octadec-(9Z)-enoate [endoplasmic reticulum] + 12-hydroxy-arachidonate [endoplasmic reticulum] + 12-O-D-glucuronoside-13-hydroxyoctadec-(9Z)-enoate [cytosol] + 12-O-D-glucuronoside-13-hydroxyoctadec-(9Z)-enoate [endoplasmic reticulum] + 12-oxo-10,11-dihydro-20-COOH-LTB4 [cytosol] + 12-oxo-10,11-dihydro-20-COOH-LTB4 [endoplasmic reticulum] + 12-oxo-c-LTB3 [endoplasmic reticulum] + 12-oxoETE [cytosol] + 13(S)-HODE [cytosol] + 13,14-dihydro-15-keto-PGD2 [cytosol] + 13,14-dihydro-lipoxin A4 [cytosol] + 13-cis-retinoyl-beta-D-glucuronide [endoplasmic reticulum] + 13-HETE [cytosol] + 14,15-DHET [cytosol] + 14,15-EET [endoplasmic reticulum] + 15(S)-HEPE [cytosol] + 15(S)-HETrE [cytosol] + 15-deoxy-delta-12,14-PGD2 [cytosol] + 15-deoxy-delta-12,14-PGJ2 [cytosol] + 15-deoxy-PGD2 [cytosol] + 15-epi-lipoxin A4 [cytosol] + 15-epi-lipoxin A4 [peroxisome] + 15-epi-lipoxin A4 [endoplasmic reticulum] + 15-epi-lipoxin A5 [cytosol] + 15-epi-lipoxin A5 [peroxisome] + 15-epi-lipoxin A5 [endoplasmic reticulum] + 15-epi-lipoxin B4 [cytosol] + 15-epi-lipoxin B4 [peroxisome] + 15-epi-lipoxin B4 [endoplasmic reticulum] + 15-epi-lipoxin B5 [cytosol] + 15-epi-lipoxin B5 [peroxisome] + 15-epi-lipoxin B5 [endoplasmic reticulum] + 15-keto-prostaglandin F2alpha [cytosol] + 15-oxo-prostaglandin E2-glyceryl ester [cytosol] + 16(R)-HETE [cytosol] + 16,18-oxo-18-CoA-dinor-LTE4 [peroxisome] + 17-HETE [cytosol] + 18-COOH-LTB4 [mitochondria] + 18-COOH-LTE4 [peroxisome] + 18-HETE [cytosol] + 18-hydroxy-arachidonate [endoplasmic reticulum] + 19(S)-HETE [cytosol] + 20-hydroxy-5S-HETE [cytosol] + 20-hydroxy-LTB5 [cytosol] + 20-hydroxy-LTB5 [endoplasmic reticulum] + 20-OH-hepoxilin A3 [cytosol] + 20-OH-hepoxilin A3 [endoplasmic reticulum] + 20-trihydroxy-LTB4 [cytosol] + 3(S),10(R)-OH-octadeca-6-trans-4,12-cis-trienoate [mitochondria] + 3(S),10(R)-OH-octadeca-6-trans-4,12-cis-trienoate [peroxisome] + 5(S),6(S)-epoxy-15(R)-HEPE [nucleus] + 5(S)-HEPE [peroxisome] + 5(S)-HpEPE [nucleus] + 5,12,18R-TriHEPE [cytosol] + 5,12,20-TriHETE [cytosol] + 5,12-dihydroxy-(6E)-LTB5 [cytosol] + 5,15-DiHETE [cytosol] + 5,6-DHET [cytosol] + 5,6-EET [endoplasmic reticulum] + 5,6-epoxy-(8Z)-tetradecenoic acid [cytosol] + 5-oxo-12(R)-hydroxy-eicosa-(8E,10E,14Z)-trienoyl-CoA [cytosol] + 5-oxo-12(R)-hydroxy-eicosa-(8E,10E,14Z)-trienoyl-CoA [endoplasmic reticulum] + 5-oxo-12(S)-hydroxy-eicosa-(8E,10E,14Z)-trienoyl-CoA [cytosol] + 5-oxo-12(S)-hydroxy-eicosa-(8E,10E,14Z)-trienoyl-CoA [endoplasmic reticulum] + 6,7-dihydro-12-epi-LTB4 [cytosol] + 6,7-dihydro-12-epi-LTB4 [mitochondria] + 6,7-dihydro-12-epi-LTB4 [peroxisome] + 6,7-dihydro-LTB4 [cytosol] + 6,7-dihydro-LTB4 [mitochondria] + 6,7-dihydro-LTB4 [peroxisome] + 6,7-dihydro-LTB4 [endoplasmic reticulum] + 6-oxo-prostaglandin E1 [cytosol] + 6-oxo-prostaglandin F1alpha [endoplasmic reticulum] + 6-trans-12-epi-LTB4 [cytosol] + 6-trans-12-epi-LTB4 [mitochondria] + 6-trans-12-epi-LTB4 [peroxisome] + 6-trans-LTB4 [cytosol] + 6-trans-LTB4 [mitochondria] + 6-trans-LTB4 [peroxisome] + 7-HETE [cytosol] + 8(S)-HETE [cytosol] + 8,9-DHET [cytosol] + 8,9-EET [endoplasmic reticulum] + 8,9-epoxy-(5Z)-tetradecenoic acid [cytosol] + 8-HETE [cytosol] + 9-HETE [cytosol] + hepoxilin A3-c [cytosol] + hepoxilin A3-c [peroxisome] + leukotriene D5 [cytosol] + lipoxin A4 [nucleus] + lipoxin A4 [peroxisome] + lipoxin A4 [endoplasmic reticulum] + lipoxin B4 [peroxisome] + lipoxin B4 [endoplasmic reticulum] + malonic-dialdehyde [cytosol] + N-acetyl-LTE4 [cytosol] + N-acetyl-LTE4 [nucleus] + omega-carboxy-trinor-LTB4 [mitochondria] + omega-carboxy-trinor-LTB4 [peroxisome] + prostaglandin E2 [endoplasmic reticulum] + prostaglandin E3 [nucleus] + prostaglandin H1 [endoplasmic reticulum] + prostaglandin J2 [endoplasmic reticulum] + prostaglandin-PGB2-glyceryl ester [cytosol] + prostaglandin-PGE2-1-glyceryl ester [cytosol] + prostaglandin-PGE2-3-glyceryl ester [cytosol] + S-(11-hydroxy-9-deoxy-delta12-PGD2)-glutathione [cytosol] + S-(11-OH-9-deoxy-delta9,12-PGD2)-glutathione [cytosol] + S-(PGA1)-glutathione [cytosol] + S-(PGA2)-glutathione [cytosol] + S-(PGJ2)-glutathione [cytosol] + trioxilin A3 [cytosol] + trioxilin A3 [peroxisome] + trioxilin A3 [endoplasmic reticulum] + trioxilin B3 [cytosol] -> | several | - | - | -
steroids | 16alpha-hydroxyestrone [cytosol] + 16alpha-hydroxyestrone [endoplasmic reticulum] + 19-hydroxytestosterone [endoplasmic reticulum] + 21-hydroxyallopregnanolone [cytosol] + 27alpha-hydroxy-7-dehydrocholesterol [cytosol] + 2-hydroxy-17beta-estradiol-1-S-glutathione [cytosol] + 2-hydroxy-17beta-estradiol-1-S-glutathione [mitochondria] + 2-hydroxy-17beta-estradiol-1-S-glutathione [peroxisome] + 2-hydroxy-17beta-estradiol-1-S-glutathione [endoplasmic reticulum] + 2-hydroxy-17beta-estradiol-4-S-glutathione [cytosol] + 2-hydroxy-17beta-estradiol-4-S-glutathione [mitochondria] + 2-hydroxy-17beta-estradiol-4-S-glutathione [peroxisome] + 2-hydroxy-17beta-estradiol-4-S-glutathione [endoplasmic reticulum] + 2-hydroxy-3-methoxy-17beta-estradiol [cytosol] + 2-hydroxy-3-methoxyestrone [cytosol] + 2-hydroxyestradiol-17beta [lysosome] + 2-hydroxyestradiol-17beta [endoplasmic reticulum] + 2-hydroxyestrone-1-S-glutathione [cytosol] + 2-hydroxyestrone-1-S-glutathione [mitochondria] + 2-hydroxyestrone-1-S-glutathione [peroxisome] + 2-hydroxyestrone-1-S-glutathione [endoplasmic reticulum] + 2-hydroxyestrone-4-S-glutathione [cytosol] + 2-hydroxyestrone-4-S-glutathione [mitochondria] + 2-hydroxyestrone-4-S-glutathione [peroxisome] + 2-hydroxyestrone-4-S-glutathione [endoplasmic reticulum] + 2-methoxyestradiol-17beta [cytosol] + 2-methoxyestrone [cytosol] + 2-methoxyestrone [endoplasmic reticulum] + 3alpha,7alpha,12alpha,25-tetrahydroxy-5beta-cholestane-24-one [endoplasmic reticulum] + 3alpha-hydroxy-5alpha-pregnan-20-one [cytosol] + 3-monoiodo-L-thyronine [endoplasmic reticulum] + 3-O-methyldopa [cytosol] + 4-(2-amino-3-hydroxyphenyl)-4-oxobutanoic acid-O-glucoside [cytosol] + 4-(methylnitrosamino)-1-(1-oxido-3-pyridinyl)-1-butanone [cytosol] + 4,6,7-trihydroxy-1,2,3,4-tetrahydroisoquinoline [cytosol] + 4,6-dihydroxyquinoline [cytosol] + 4,8-dihydroxyquinoline [cytosol] + 4-hydroxy-17beta-estradiol-2-S-glutathione [cytosol] + 4-hydroxy-17beta-estradiol-2-S-glutathione [mitochondria] + 4-hydroxy-17beta-estradiol-2-S-glutathione [peroxisome] + 4-hydroxy-17beta-estradiol-2-S-glutathione [endoplasmic reticulum] + 4-hydroxy-2-nonenal [cytosol] + 4-hydroxyestrone-2-S-glutathione [cytosol] + 4-hydroxyestrone-2-S-glutathione [mitochondria] + 4-hydroxyestrone-2-S-glutathione [peroxisome] + 4-hydroxyestrone-2-S-glutathione [endoplasmic reticulum] + 4-methoxy-17beta-estradiol [cytosol] + 4-methoxyestrone [cytosol] + estrone-2,3-semiquinone [endoplasmic reticulum] + estrone-3,4-semiquinone [endoplasmic reticulum] + methaneselenol [cytosol] -> | several | - | - | -
others | 1,2-dehydrosalsolinol [cytosol] + 1,2-D-glucosyl-5-D-(galactosyloxy)-L-lysine-procollagen [cytosol] + 1-alkenyl-2-acylglycerol [cytosol] + 1D-myo-inositol-3,4,5,6-tetrakisphosphate [cytosol] + 1-lysolecithin pool [cytosol] + 1-pyrroline-2-carboxylate [cytosol] + 2-trans,6-trans-farnesal [cytosol] + 3-(methylthio)propionic acid [cytosol] + 3,3,5-triiodo-L-thyronine-beta-D-glucuronoside [cytosol] + 3,3,5-triiodo-L-thyronine-beta-D-glucuronoside [endoplasmic reticulum] + 3,4-dihydroxymandelate [cytosol] + 3,5,3,5-tetraiodo-L-thyronine-beta-D-glucuronoside [cytosol] + 3,5,3,5-tetraiodo-L-thyronine-beta-D-glucuronoside [endoplasmic reticulum] + 3,5-dihydroxy-3,4-dihydro-1,4-benzothiazine [cytosol] + 4-acetamidobutanoate [cytosol] + 5,6-indolequinone-2-carboxylate [cytosol] + 5,9,11-trihydroxyprosta-(6E,14Z)-dien-1-oate [cytosol] + 5,9-cyclo-6,8,12-trihydroxy-(10E,14Z)-eicosadienoic acid [cytosol] + 5-amino-2-oxopentanoic acid [peroxisome] + 5-guanidino-2-oxopentanoate [peroxisome] + 5-methoxyindoleacetate [cytosol] + 5-S-glutathionyl-aminochrome reduced [cytosol] + 6-pyruvoyltetrahydropterin [nucleus] + 7alpha,25-dihydroxy-4-cholesten-3-one [endoplasmic reticulum] + 7alpha-hydroxy-3-oxo-4-cholestenoic acid [mitochondria] + 9,11,15-trihydroxyprosta-(5Z,13E)-dien-1-oate [cytosol] + acetamidopropanal [cytosol] + acetamidopropanal [peroxisome] + adenylated molybdopterin [cytosol] + azelaic acid [cytosol] + dTDP-6-deoxy-L-mannose [cytosol] + GQ1c [cytosol] + imidazole-4-acetate [cytosol] + imidazole-4-acetate [mitochondria] + methyl-indole-3-acetate [cytosol] + mitoACP [mitochondria] + N,N-dimethylindoliumolate [cytosol] + N-acetyl-5-methoxykynuramine [cytosol] + nitryl-chloride [cytosol] + PAP [lysosome] + peptide sans lysine [endoplasmic reticulum] + peroxynitrite [cytosol] + phytosphingosine [cytosol] + S-[2-carboxy-1-(1H-imidazol-4-yl)ethyl]-3-thiolactate [cytosol] + selenohomocysteine [cytosol] + selenomethionine-se-oxide [cytosol] + spermidine dialdehyde [cytosol] + spermidine dialdehyde [peroxisome] + spermidine dialdehyde [extracellular] + spermine dialdehyde [cytosol] + spermine dialdehyde [peroxisome] + taurodeoxycholate [cytosol] + taurodeoxycholate [peroxisome] + UDP-xylose [Golgi apparatus] + ureidoglycolate [cytosol] -> | several | - | - | -
(reversible) | NADP+ [nucleus] + NADPH [cytosol] -> NADP+ [cytosol] + NADPH [nucleus] | several | - | - | -

Subsystem: Artificial reactions